RNA degradation - Roseateles sp. MS654
KEGG pathway roj03018
Organism: Roseateles sp. MS654 (Prokaryotes > Bacteria > Betaproteobacteria > Roseateles)
Derived from the reference map by orthology, which does not show that the pathway is active here.
Only part of this genome's gene assignments is listed here.
Class: Genetic Information Processing > Folding, sorting and degradation

## Genes
ppk1 (ACO228_13125): polyphosphate kinase [K00937; EC 2.7.4.1]
pnp (ACO228_07490): polyribonucleotide nucleotidyltransferase [K00962; EC 2.7.7.8]
eno (ACO228_04460): enolase 1/2/3 [K01689; EC 4.2.1.11]
rho (ACO228_08380): transcription termination factor Rho [K03628]
dnaK (ACO228_10180): molecular chaperone DnaK [K04043]
groL (ACO228_23160): chaperonin GroEL [K04077; EC 5.6.1.7]
rnr (ACO228_10395): ribonuclease R [K12573; EC 3.1.13.1]
ppk2 (ACO228_20155): polyphosphate kinase [K22468; EC 2.7.4.34]
